Platelet glycoprotein 4 (gene CD36, UniProt P16671, HMDBP02136, locus 7q11.2); also called CD36 antigen, FAT, Fatty acid translocase, GPIIIB, GPIV, Glycoprotein IIIb, Leukocyte differentiation antigen CD36, PAS IV, PAS-4 protein, Platelet collagen receptor, Platelet glycoprotein IV, Thrombospondin receptor (part 4 of 36)

Organism: Homo sapiens

Associated metabolites:
TG(15:0/18:3(6Z,9Z,12Z)/18:1(9Z)) (PMID 22753953); TG(15:0/18:3(6Z,9Z,12Z)/20:1(11Z)) (PMID 22753953); TG(15:0/18:3(6Z,9Z,12Z)/20:3(5Z,8Z,11Z)) (PMID 22753953); TG(15:0/18:3(6Z,9Z,12Z)/22:1(13Z)) (PMID 22753953); TG(15:0/18:3(6Z,9Z,12Z)/24:1(15Z)) (PMID 22753953); TG(15:0/18:3(6Z,9Z,12Z)/18:2(9Z,12Z)) (PMID 22753953); TG(15:0/18:3(6Z,9Z,12Z)/18:3(6Z,9Z,12Z)) (PMID 22753953); TG(15:0/18:3(6Z,9Z,12Z)/20:2n6) (PMID 22753953); TG(15:0/18:3(6Z,9Z,12Z)/20:3n6) (PMID 22753953); TG(15:0/18:3(6Z,9Z,12Z)/20:4(5Z,8Z,11Z,14Z)) (PMID 22753953); TG(15:0/18:3(6Z,9Z,12Z)/22:2(13Z,16Z)) (PMID 22753953); TG(15:0/18:3(6Z,9Z,12Z)/22:4(7Z,10Z,13Z,16Z)) (PMID 22753953); TG(15:0/18:3(6Z,9Z,12Z)/22:5(4Z,7Z,10Z,13Z,16Z)) (PMID 22753953); TG(15:0/18:3(6Z,9Z,12Z)/18:3(9Z,12Z,15Z)) (PMID 22753953); TG(15:0/18:3(6Z,9Z,12Z)/18:4(6Z,9Z,12Z,15Z)) (PMID 22753953); TG(15:0/18:3(6Z,9Z,12Z)/20:4(8Z,11Z,14Z,17Z)) (PMID 22753953); TG(15:0/18:3(6Z,9Z,12Z)/20:5(5Z,8Z,11Z,14Z,17Z)) (PMID 22753953); TG(15:0/18:3(6Z,9Z,12Z)/22:5(7Z,10Z,13Z,16Z,19Z)) (PMID 22753953); TG(15:0/18:3(6Z,9Z,12Z)/22:6(4Z,7Z,10Z,13Z,16Z,19Z)) (PMID 22753953); TG(15:0/18:3(6Z,9Z,12Z)/O-18:0) (PMID 22753953); TG(15:0/20:2n6/15:0) (PMID 22753953); TG(15:0/20:2n6/16:0) (PMID 22753953); TG(15:0/20:2n6/18:0) (PMID 22753953); TG(15:0/20:2n6/20:0) (PMID 22753953); TG(15:0/20:2n6/22:0) (PMID 22753953); TG(15:0/20:2n6/24:0) (PMID 22753953); TG(15:0/20:2n6/14:1(9Z)) (PMID 22753953); TG(15:0/20:2n6/16:1(9Z)) (PMID 22753953); TG(15:0/20:2n6/18:1(11Z)) (PMID 22753953); TG(15:0/20:2n6/18:1(9Z)) (PMID 22753953); TG(15:0/20:2n6/20:1(11Z)) (PMID 22753953); TG(15:0/20:2n6/20:3(5Z,8Z,11Z)) (PMID 22753953); TG(15:0/20:2n6/22:1(13Z)) (PMID 22753953); TG(15:0/20:2n6/24:1(15Z)) (PMID 22753953); TG(15:0/20:2n6/18:2(9Z,12Z)) (PMID 22753953); TG(15:0/20:2n6/18:3(6Z,9Z,12Z)) (PMID 22753953); TG(15:0/20:2n6/20:2n6) (PMID 22753953); TG(15:0/20:2n6/20:3n6) (PMID 22753953); TG(15:0/20:2n6/20:4(5Z,8Z,11Z,14Z)) (PMID 22753953); TG(15:0/20:2n6/22:2(13Z,16Z)) (PMID 22753953); TG(15:0/20:2n6/22:4(7Z,10Z,13Z,16Z)) (PMID 22753953); TG(15:0/20:2n6/22:5(4Z,7Z,10Z,13Z,16Z)) (PMID 22753953); TG(15:0/20:2n6/18:3(9Z,12Z,15Z)) (PMID 22753953); TG(15:0/20:2n6/18:4(6Z,9Z,12Z,15Z)) (PMID 22753953); TG(15:0/20:2n6/20:4(8Z,11Z,14Z,17Z)) (PMID 22753953); TG(15:0/20:2n6/20:5(5Z,8Z,11Z,14Z,17Z)) (PMID 22753953); TG(15:0/20:2n6/22:5(7Z,10Z,13Z,16Z,19Z)) (PMID 22753953); TG(15:0/20:2n6/22:6(4Z,7Z,10Z,13Z,16Z,19Z)) (PMID 22753953); TG(15:0/20:2n6/O-18:0) (PMID 22753953); TG(15:0/20:3n6/15:0) (PMID 22753953); TG(15:0/20:3n6/16:0) (PMID 22753953); TG(15:0/20:3n6/18:0) (PMID 22753953); TG(15:0/20:3n6/20:0) (PMID 22753953); TG(15:0/20:3n6/22:0) (PMID 22753953); TG(15:0/20:3n6/24:0) (PMID 22753953); TG(15:0/20:3n6/14:1(9Z)) (PMID 22753953); TG(15:0/20:3n6/16:1(9Z)) (PMID 22753953); TG(15:0/20:3n6/18:1(11Z)) (PMID 22753953); TG(15:0/20:3n6/18:1(9Z)) (PMID 22753953); TG(15:0/20:3n6/20:1(11Z)) (PMID 22753953); TG(15:0/20:3n6/20:3(5Z,8Z,11Z)) (PMID 22753953); TG(15:0/20:3n6/22:1(13Z)) (PMID 22753953); TG(15:0/20:3n6/24:1(15Z)) (PMID 22753953); TG(15:0/20:3n6/18:2(9Z,12Z)) (PMID 22753953); TG(15:0/20:3n6/18:3(6Z,9Z,12Z)) (PMID 22753953); TG(15:0/20:3n6/20:2n6) (PMID 22753953); TG(15:0/20:3n6/20:3n6) (PMID 22753953); TG(15:0/20:3n6/20:4(5Z,8Z,11Z,14Z)) (PMID 22753953); TG(15:0/20:3n6/22:2(13Z,16Z)) (PMID 22753953); TG(15:0/20:3n6/22:4(7Z,10Z,13Z,16Z)) (PMID 22753953); TG(15:0/20:3n6/22:5(4Z,7Z,10Z,13Z,16Z)) (PMID 22753953); TG(15:0/20:3n6/18:3(9Z,12Z,15Z)) (PMID 22753953); TG(15:0/20:3n6/18:4(6Z,9Z,12Z,15Z)) (PMID 22753953); TG(15:0/20:3n6/20:4(8Z,11Z,14Z,17Z)) (PMID 22753953); TG(15:0/20:3n6/20:5(5Z,8Z,11Z,14Z,17Z)) (PMID 22753953); TG(15:0/20:3n6/22:5(7Z,10Z,13Z,16Z,19Z)) (PMID 22753953); TG(15:0/20:3n6/22:6(4Z,7Z,10Z,13Z,16Z,19Z)) (PMID 22753953); TG(15:0/20:3n6/O-18:0) (PMID 22753953); TG(15:0/20:4(5Z,8Z,11Z,14Z)/15:0) (PMID 22753953); TG(15:0/20:4(5Z,8Z,11Z,14Z)/16:0) (PMID 22753953); TG(15:0/20:4(5Z,8Z,11Z,14Z)/18:0) (PMID 22753953); TG(15:0/20:4(5Z,8Z,11Z,14Z)/20:0) (PMID 22753953); TG(15:0/20:4(5Z,8Z,11Z,14Z)/22:0) (PMID 22753953); TG(15:0/20:4(5Z,8Z,11Z,14Z)/24:0) (PMID 22753953); TG(15:0/20:4(5Z,8Z,11Z,14Z)/14:1(9Z)) (PMID 22753953); TG(15:0/20:4(5Z,8Z,11Z,14Z)/16:1(9Z)) (PMID 22753953); TG(15:0/20:4(5Z,8Z,11Z,14Z)/18:1(11Z)) (PMID 22753953); TG(15:0/20:4(5Z,8Z,11Z,14Z)/18:1(9Z)) (PMID 22753953); TG(15:0/20:4(5Z,8Z,11Z,14Z)/20:1(11Z)) (PMID 22753953); TG(15:0/20:4(5Z,8Z,11Z,14Z)/20:3(5Z,8Z,11Z)) (PMID 22753953); TG(15:0/20:4(5Z,8Z,11Z,14Z)/22:1(13Z)) (PMID 22753953); TG(15:0/20:4(5Z,8Z,11Z,14Z)/24:1(15Z)) (PMID 22753953); TG(15:0/20:4(5Z,8Z,11Z,14Z)/18:2(9Z,12Z)) (PMID 22753953); TG(15:0/20:4(5Z,8Z,11Z,14Z)/18:3(6Z,9Z,12Z)) (PMID 22753953); TG(15:0/20:4(5Z,8Z,11Z,14Z)/20:2n6) (PMID 22753953); TG(15:0/20:4(5Z,8Z,11Z,14Z)/20:3n6) (PMID 22753953); TG(15:0/20:4(5Z,8Z,11Z,14Z)/20:4(5Z,8Z,11Z,14Z)) (PMID 22753953); TG(15:0/20:4(5Z,8Z,11Z,14Z)/22:2(13Z,16Z)) (PMID 22753953); TG(15:0/20:4(5Z,8Z,11Z,14Z)/22:4(7Z,10Z,13Z,16Z)) (PMID 22753953); TG(15:0/20:4(5Z,8Z,11Z,14Z)/22:5(4Z,7Z,10Z,13Z,16Z)) (PMID 22753953); TG(15:0/20:4(5Z,8Z,11Z,14Z)/18:3(9Z,12Z,15Z)) (PMID 22753953); TG(15:0/20:4(5Z,8Z,11Z,14Z)/18:4(6Z,9Z,12Z,15Z)) (PMID 22753953); TG(15:0/20:4(5Z,8Z,11Z,14Z)/20:4(8Z,11Z,14Z,17Z)) (PMID 22753953); TG(15:0/20:4(5Z,8Z,11Z,14Z)/20:5(5Z,8Z,11Z,14Z,17Z)) (PMID 22753953); TG(15:0/20:4(5Z,8Z,11Z,14Z)/22:5(7Z,10Z,13Z,16Z,19Z)) (PMID 22753953); TG(15:0/20:4(5Z,8Z,11Z,14Z)/22:6(4Z,7Z,10Z,13Z,16Z,19Z)) (PMID 22753953); TG(15:0/20:4(5Z,8Z,11Z,14Z)/O-18:0) (PMID 22753953); TG(15:0/22:2(13Z,16Z)/15:0) (PMID 22753953); TG(15:0/22:2(13Z,16Z)/16:0) (PMID 22753953); TG(15:0/22:2(13Z,16Z)/18:0) (PMID 22753953); TG(15:0/22:2(13Z,16Z)/20:0) (PMID 22753953); TG(15:0/22:2(13Z,16Z)/22:0) (PMID 22753953); TG(15:0/22:2(13Z,16Z)/24:0) (PMID 22753953); TG(15:0/22:2(13Z,16Z)/14:1(9Z)) (PMID 22753953); TG(15:0/22:2(13Z,16Z)/16:1(9Z)) (PMID 22753953); TG(15:0/22:2(13Z,16Z)/18:1(11Z)) (PMID 22753953); TG(15:0/22:2(13Z,16Z)/18:1(9Z)) (PMID 22753953); TG(15:0/22:2(13Z,16Z)/20:1(11Z)) (PMID 22753953); TG(15:0/22:2(13Z,16Z)/20:3(5Z,8Z,11Z)) (PMID 22753953); TG(15:0/22:2(13Z,16Z)/22:1(13Z)) (PMID 22753953); TG(15:0/22:2(13Z,16Z)/24:1(15Z)) (PMID 22753953); TG(15:0/22:2(13Z,16Z)/18:2(9Z,12Z)) (PMID 22753953); TG(15:0/22:2(13Z,16Z)/18:3(6Z,9Z,12Z)) (PMID 22753953); TG(15:0/22:2(13Z,16Z)/20:2n6) (PMID 22753953); TG(15:0/22:2(13Z,16Z)/20:3n6) (PMID 22753953); TG(15:0/22:2(13Z,16Z)/20:4(5Z,8Z,11Z,14Z)) (PMID 22753953); TG(15:0/22:2(13Z,16Z)/22:2(13Z,16Z)) (PMID 22753953); TG(15:0/22:2(13Z,16Z)/22:4(7Z,10Z,13Z,16Z)) (PMID 22753953); TG(15:0/22:2(13Z,16Z)/22:5(4Z,7Z,10Z,13Z,16Z)) (PMID 22753953); TG(15:0/22:2(13Z,16Z)/18:3(9Z,12Z,15Z)) (PMID 22753953); TG(15:0/22:2(13Z,16Z)/18:4(6Z,9Z,12Z,15Z)) (PMID 22753953); TG(15:0/22:2(13Z,16Z)/20:4(8Z,11Z,14Z,17Z)) (PMID 22753953); TG(15:0/22:2(13Z,16Z)/20:5(5Z,8Z,11Z,14Z,17Z)) (PMID 22753953); TG(15:0/22:2(13Z,16Z)/22:5(7Z,10Z,13Z,16Z,19Z)) (PMID 22753953); TG(15:0/22:2(13Z,16Z)/22:6(4Z,7Z,10Z,13Z,16Z,19Z)) (PMID 22753953); TG(15:0/22:2(13Z,16Z)/O-18:0) (PMID 22753953); TG(15:0/22:4(7Z,10Z,13Z,16Z)/15:0) (PMID 22753953); TG(15:0/22:4(7Z,10Z,13Z,16Z)/16:0) (PMID 22753953); TG(15:0/22:4(7Z,10Z,13Z,16Z)/18:0) (PMID 22753953); TG(15:0/22:4(7Z,10Z,13Z,16Z)/20:0) (PMID 22753953); TG(15:0/22:4(7Z,10Z,13Z,16Z)/22:0) (PMID 22753953); TG(15:0/22:4(7Z,10Z,13Z,16Z)/24:0) (PMID 22753953); TG(15:0/22:4(7Z,10Z,13Z,16Z)/14:1(9Z)) (PMID 22753953); TG(15:0/22:4(7Z,10Z,13Z,16Z)/16:1(9Z)) (PMID 22753953); TG(15:0/22:4(7Z,10Z,13Z,16Z)/18:1(11Z)) (PMID 22753953); TG(15:0/22:4(7Z,10Z,13Z,16Z)/18:1(9Z)) (PMID 22753953); TG(15:0/22:4(7Z,10Z,13Z,16Z)/20:1(11Z)) (PMID 22753953); TG(15:0/22:4(7Z,10Z,13Z,16Z)/20:3(5Z,8Z,11Z)) (PMID 22753953); TG(15:0/22:4(7Z,10Z,13Z,16Z)/22:1(13Z)) (PMID 22753953); TG(15:0/22:4(7Z,10Z,13Z,16Z)/24:1(15Z)) (PMID 22753953); TG(15:0/22:4(7Z,10Z,13Z,16Z)/18:2(9Z,12Z)) (PMID 22753953); TG(15:0/22:4(7Z,10Z,13Z,16Z)/18:3(6Z,9Z,12Z)) (PMID 22753953); TG(15:0/22:4(7Z,10Z,13Z,16Z)/20:2n6) (PMID 22753953); TG(15:0/22:4(7Z,10Z,13Z,16Z)/20:3n6) (PMID 22753953); TG(15:0/22:4(7Z,10Z,13Z,16Z)/20:4(5Z,8Z,11Z,14Z)) (PMID 22753953); TG(15:0/22:4(7Z,10Z,13Z,16Z)/22:2(13Z,16Z)) (PMID 22753953); TG(15:0/22:4(7Z,10Z,13Z,16Z)/22:4(7Z,10Z,13Z,16Z)) (PMID 22753953); TG(15:0/22:4(7Z,10Z,13Z,16Z)/22:5(4Z,7Z,10Z,13Z,16Z)) (PMID 22753953); TG(15:0/22:4(7Z,10Z,13Z,16Z)/18:3(9Z,12Z,15Z)) (PMID 22753953); TG(15:0/22:4(7Z,10Z,13Z,16Z)/18:4(6Z,9Z,12Z,15Z)) (PMID 22753953); TG(15:0/22:4(7Z,10Z,13Z,16Z)/20:4(8Z,11Z,14Z,17Z)) (PMID 22753953); TG(15:0/22:4(7Z,10Z,13Z,16Z)/20:5(5Z,8Z,11Z,14Z,17Z)) (PMID 22753953); TG(15:0/22:4(7Z,10Z,13Z,16Z)/22:5(7Z,10Z,13Z,16Z,19Z)) (PMID 22753953); TG(15:0/22:4(7Z,10Z,13Z,16Z)/22:6(4Z,7Z,10Z,13Z,16Z,19Z)) (PMID 22753953); TG(15:0/22:4(7Z,10Z,13Z,16Z)/O-18:0) (PMID 22753953); TG(15:0/22:5(4Z,7Z,10Z,13Z,16Z)/15:0) (PMID 22753953); TG(15:0/22:5(4Z,7Z,10Z,13Z,16Z)/16:0) (PMID 22753953); TG(15:0/22:5(4Z,7Z,10Z,13Z,16Z)/18:0) (PMID 22753953); TG(15:0/22:5(4Z,7Z,10Z,13Z,16Z)/20:0) (PMID 22753953); TG(15:0/22:5(4Z,7Z,10Z,13Z,16Z)/22:0) (PMID 22753953); TG(15:0/22:5(4Z,7Z,10Z,13Z,16Z)/24:0) (PMID 22753953); TG(15:0/22:5(4Z,7Z,10Z,13Z,16Z)/14:1(9Z)) (PMID 22753953); TG(15:0/22:5(4Z,7Z,10Z,13Z,16Z)/16:1(9Z)) (PMID 22753953); TG(15:0/22:5(4Z,7Z,10Z,13Z,16Z)/18:1(11Z)) (PMID 22753953); TG(15:0/22:5(4Z,7Z,10Z,13Z,16Z)/18:1(9Z)) (PMID 22753953); TG(15:0/22:5(4Z,7Z,10Z,13Z,16Z)/20:1(11Z)) (PMID 22753953); TG(15:0/22:5(4Z,7Z,10Z,13Z,16Z)/20:3(5Z,8Z,11Z)) (PMID 22753953); TG(15:0/22:5(4Z,7Z,10Z,13Z,16Z)/22:1(13Z)) (PMID 22753953); TG(15:0/22:5(4Z,7Z,10Z,13Z,16Z)/24:1(15Z)) (PMID 22753953); TG(15:0/22:5(4Z,7Z,10Z,13Z,16Z)/18:2(9Z,12Z)) (PMID 22753953); TG(15:0/22:5(4Z,7Z,10Z,13Z,16Z)/18:3(6Z,9Z,12Z)) (PMID 22753953); TG(15:0/22:5(4Z,7Z,10Z,13Z,16Z)/20:2n6) (PMID 22753953); TG(15:0/22:5(4Z,7Z,10Z,13Z,16Z)/20:3n6) (PMID 22753953); TG(15:0/22:5(4Z,7Z,10Z,13Z,16Z)/20:4(5Z,8Z,11Z,14Z)) (PMID 22753953); TG(15:0/22:5(4Z,7Z,10Z,13Z,16Z)/22:2(13Z,16Z)) (PMID 22753953); TG(15:0/22:5(4Z,7Z,10Z,13Z,16Z)/22:4(7Z,10Z,13Z,16Z)) (PMID 22753953); TG(15:0/22:5(4Z,7Z,10Z,13Z,16Z)/22:5(4Z,7Z,10Z,13Z,16Z)) (PMID 22753953); TG(15:0/22:5(4Z,7Z,10Z,13Z,16Z)/18:3(9Z,12Z,15Z)) (PMID 22753953); TG(15:0/22:5(4Z,7Z,10Z,13Z,16Z)/18:4(6Z,9Z,12Z,15Z)) (PMID 22753953); TG(15:0/22:5(4Z,7Z,10Z,13Z,16Z)/20:4(8Z,11Z,14Z,17Z)) (PMID 22753953); TG(15:0/22:5(4Z,7Z,10Z,13Z,16Z)/20:5(5Z,8Z,11Z,14Z,17Z)) (PMID 22753953); TG(15:0/22:5(4Z,7Z,10Z,13Z,16Z)/22:5(7Z,10Z,13Z,16Z,19Z)) (PMID 22753953); TG(15:0/22:5(4Z,7Z,10Z,13Z,16Z)/22:6(4Z,7Z,10Z,13Z,16Z,19Z)) (PMID 22753953); TG(15:0/22:5(4Z,7Z,10Z,13Z,16Z)/O-18:0) (PMID 22753953); TG(15:0/18:3(9Z,12Z,15Z)/15:0) (PMID 22753953); TG(15:0/18:3(9Z,12Z,15Z)/16:0) (PMID 22753953); TG(15:0/18:3(9Z,12Z,15Z)/18:0) (PMID 22753953); TG(15:0/18:3(9Z,12Z,15Z)/20:0) (PMID 22753953); TG(15:0/18:3(9Z,12Z,15Z)/22:0) (PMID 22753953); TG(15:0/18:3(9Z,12Z,15Z)/24:0) (PMID 22753953); TG(15:0/18:3(9Z,12Z,15Z)/14:1(9Z)) (PMID 22753953); TG(15:0/18:3(9Z,12Z,15Z)/16:1(9Z)) (PMID 22753953); TG(15:0/18:3(9Z,12Z,15Z)/18:1(11Z)) (PMID 22753953); TG(15:0/18:3(9Z,12Z,15Z)/18:1(9Z)) (PMID 22753953); TG(15:0/18:3(9Z,12Z,15Z)/20:1(11Z)) (PMID 22753953); TG(15:0/18:3(9Z,12Z,15Z)/20:3(5Z,8Z,11Z)) (PMID 22753953); TG(15:0/18:3(9Z,12Z,15Z)/22:1(13Z)) (PMID 22753953); TG(15:0/18:3(9Z,12Z,15Z)/24:1(15Z)) (PMID 22753953); TG(15:0/18:3(9Z,12Z,15Z)/18:2(9Z,12Z)) (PMID 22753953); TG(15:0/18:3(9Z,12Z,15Z)/18:3(6Z,9Z,12Z)) (PMID 22753953); TG(15:0/18:3(9Z,12Z,15Z)/20:2n6) (PMID 22753953); TG(15:0/18:3(9Z,12Z,15Z)/20:3n6) (PMID 22753953); TG(15:0/18:3(9Z,12Z,15Z)/20:4(5Z,8Z,11Z,14Z)) (PMID 22753953); TG(15:0/18:3(9Z,12Z,15Z)/22:2(13Z,16Z)) (PMID 22753953); TG(15:0/18:3(9Z,12Z,15Z)/22:4(7Z,10Z,13Z,16Z)) (PMID 22753953); TG(15:0/18:3(9Z,12Z,15Z)/22:5(4Z,7Z,10Z,13Z,16Z)) (PMID 22753953); TG(15:0/18:3(9Z,12Z,15Z)/18:3(9Z,12Z,15Z)) (PMID 22753953); TG(15:0/18:3(9Z,12Z,15Z)/18:4(6Z,9Z,12Z,15Z)) (PMID 22753953); TG(15:0/18:3(9Z,12Z,15Z)/20:4(8Z,11Z,14Z,17Z)) (PMID 22753953); TG(15:0/18:3(9Z,12Z,15Z)/20:5(5Z,8Z,11Z,14Z,17Z)) (PMID 22753953); TG(15:0/18:3(9Z,12Z,15Z)/22:5(7Z,10Z,13Z,16Z,19Z)) (PMID 22753953); TG(15:0/18:3(9Z,12Z,15Z)/22:6(4Z,7Z,10Z,13Z,16Z,19Z)) (PMID 22753953); TG(15:0/18:3(9Z,12Z,15Z)/O-18:0) (PMID 22753953); TG(15:0/18:4(6Z,9Z,12Z,15Z)/15:0) (PMID 22753953); TG(15:0/18:4(6Z,9Z,12Z,15Z)/16:0) (PMID 22753953); TG(15:0/18:4(6Z,9Z,12Z,15Z)/18:0) (PMID 22753953); TG(15:0/18:4(6Z,9Z,12Z,15Z)/20:0) (PMID 22753953); TG(15:0/18:4(6Z,9Z,12Z,15Z)/22:0) (PMID 22753953); TG(15:0/18:4(6Z,9Z,12Z,15Z)/24:0) (PMID 22753953); TG(15:0/18:4(6Z,9Z,12Z,15Z)/14:1(9Z)) (PMID 22753953); TG(15:0/18:4(6Z,9Z,12Z,15Z)/16:1(9Z)) (PMID 22753953); TG(15:0/18:4(6Z,9Z,12Z,15Z)/18:1(11Z)) (PMID 22753953); TG(15:0/18:4(6Z,9Z,12Z,15Z)/18:1(9Z)) (PMID 22753953); TG(15:0/18:4(6Z,9Z,12Z,15Z)/20:1(11Z)) (PMID 22753953); TG(15:0/18:4(6Z,9Z,12Z,15Z)/20:3(5Z,8Z,11Z)) (PMID 22753953); TG(15:0/18:4(6Z,9Z,12Z,15Z)/22:1(13Z)) (PMID 22753953); TG(15:0/18:4(6Z,9Z,12Z,15Z)/24:1(15Z)) (PMID 22753953); TG(15:0/18:4(6Z,9Z,12Z,15Z)/18:2(9Z,12Z)) (PMID 22753953); TG(15:0/18:4(6Z,9Z,12Z,15Z)/18:3(6Z,9Z,12Z)) (PMID 22753953); TG(15:0/18:4(6Z,9Z,12Z,15Z)/20:2n6) (PMID 22753953); TG(15:0/18:4(6Z,9Z,12Z,15Z)/20:3n6) (PMID 22753953); TG(15:0/18:4(6Z,9Z,12Z,15Z)/20:4(5Z,8Z,11Z,14Z)) (PMID 22753953); TG(15:0/18:4(6Z,9Z,12Z,15Z)/22:2(13Z,16Z)) (PMID 22753953); TG(15:0/18:4(6Z,9Z,12Z,15Z)/22:4(7Z,10Z,13Z,16Z)) (PMID 22753953); TG(15:0/18:4(6Z,9Z,12Z,15Z)/22:5(4Z,7Z,10Z,13Z,16Z)) (PMID 22753953); TG(15:0/18:4(6Z,9Z,12Z,15Z)/18:3(9Z,12Z,15Z)) (PMID 22753953); TG(15:0/18:4(6Z,9Z,12Z,15Z)/18:4(6Z,9Z,12Z,15Z)) (PMID 22753953); TG(15:0/18:4(6Z,9Z,12Z,15Z)/20:4(8Z,11Z,14Z,17Z)) (PMID 22753953); TG(15:0/18:4(6Z,9Z,12Z,15Z)/20:5(5Z,8Z,11Z,14Z,17Z)) (PMID 22753953); TG(15:0/18:4(6Z,9Z,12Z,15Z)/22:5(7Z,10Z,13Z,16Z,19Z)) (PMID 22753953); TG(15:0/18:4(6Z,9Z,12Z,15Z)/22:6(4Z,7Z,10Z,13Z,16Z,19Z)) (PMID 22753953); TG(15:0/18:4(6Z,9Z,12Z,15Z)/O-18:0) (PMID 22753953); TG(15:0/20:4(8Z,11Z,14Z,17Z)/15:0) (PMID 22753953); TG(15:0/20:4(8Z,11Z,14Z,17Z)/16:0) (PMID 22753953); TG(15:0/20:4(8Z,11Z,14Z,17Z)/18:0) (PMID 22753953); TG(15:0/20:4(8Z,11Z,14Z,17Z)/20:0) (PMID 22753953); TG(15:0/20:4(8Z,11Z,14Z,17Z)/22:0) (PMID 22753953); TG(15:0/20:4(8Z,11Z,14Z,17Z)/24:0) (PMID 22753953); TG(15:0/20:4(8Z,11Z,14Z,17Z)/14:1(9Z)) (PMID 22753953); TG(15:0/20:4(8Z,11Z,14Z,17Z)/16:1(9Z)) (PMID 22753953); TG(15:0/20:4(8Z,11Z,14Z,17Z)/18:1(11Z)) (PMID 22753953); TG(15:0/20:4(8Z,11Z,14Z,17Z)/18:1(9Z)) (PMID 22753953); TG(15:0/20:4(8Z,11Z,14Z,17Z)/20:1(11Z)) (PMID 22753953); TG(15:0/20:4(8Z,11Z,14Z,17Z)/20:3(5Z,8Z,11Z)) (PMID 22753953); TG(15:0/20:4(8Z,11Z,14Z,17Z)/22:1(13Z)) (PMID 22753953); TG(15:0/20:4(8Z,11Z,14Z,17Z)/24:1(15Z)) (PMID 22753953); TG(15:0/20:4(8Z,11Z,14Z,17Z)/18:2(9Z,12Z)) (PMID 22753953); TG(15:0/20:4(8Z,11Z,14Z,17Z)/18:3(6Z,9Z,12Z)) (PMID 22753953); TG(15:0/20:4(8Z,11Z,14Z,17Z)/20:2n6) (PMID 22753953); TG(15:0/20:4(8Z,11Z,14Z,17Z)/20:3n6) (PMID 22753953); TG(15:0/20:4(8Z,11Z,14Z,17Z)/20:4(5Z,8Z,11Z,14Z)) (PMID 22753953); TG(15:0/20:4(8Z,11Z,14Z,17Z)/22:2(13Z,16Z)) (PMID 22753953); TG(15:0/20:4(8Z,11Z,14Z,17Z)/22:4(7Z,10Z,13Z,16Z)) (PMID 22753953); TG(15:0/20:4(8Z,11Z,14Z,17Z)/22:5(4Z,7Z,10Z,13Z,16Z)) (PMID 22753953); TG(15:0/20:4(8Z,11Z,14Z,17Z)/18:3(9Z,12Z,15Z)) (PMID 22753953); TG(15:0/20:4(8Z,11Z,14Z,17Z)/18:4(6Z,9Z,12Z,15Z)) (PMID 22753953); TG(15:0/20:4(8Z,11Z,14Z,17Z)/20:4(8Z,11Z,14Z,17Z)) (PMID 22753953); TG(15:0/20:4(8Z,11Z,14Z,17Z)/20:5(5Z,8Z,11Z,14Z,17Z)) (PMID 22753953); TG(15:0/20:4(8Z,11Z,14Z,17Z)/22:5(7Z,10Z,13Z,16Z,19Z)) (PMID 22753953); TG(15:0/20:4(8Z,11Z,14Z,17Z)/22:6(4Z,7Z,10Z,13Z,16Z,19Z)) (PMID 22753953); TG(15:0/20:4(8Z,11Z,14Z,17Z)/O-18:0) (PMID 22753953); TG(15:0/20:5(5Z,8Z,11Z,14Z,17Z)/15:0) (PMID 22753953); TG(15:0/20:5(5Z,8Z,11Z,14Z,17Z)/16:0) (PMID 22753953); TG(15:0/20:5(5Z,8Z,11Z,14Z,17Z)/18:0) (PMID 22753953); TG(15:0/20:5(5Z,8Z,11Z,14Z,17Z)/20:0) (PMID 22753953); TG(15:0/20:5(5Z,8Z,11Z,14Z,17Z)/22:0) (PMID 22753953); TG(15:0/20:5(5Z,8Z,11Z,14Z,17Z)/24:0) (PMID 22753953); TG(15:0/20:5(5Z,8Z,11Z,14Z,17Z)/14:1(9Z)) (PMID 22753953); TG(15:0/20:5(5Z,8Z,11Z,14Z,17Z)/16:1(9Z)) (PMID 22753953); TG(15:0/20:5(5Z,8Z,11Z,14Z,17Z)/18:1(11Z)) (PMID 22753953); TG(15:0/20:5(5Z,8Z,11Z,14Z,17Z)/18:1(9Z)) (PMID 22753953); TG(15:0/20:5(5Z,8Z,11Z,14Z,17Z)/20:1(11Z)) (PMID 22753953); TG(15:0/20:5(5Z,8Z,11Z,14Z,17Z)/20:3(5Z,8Z,11Z)) (PMID 22753953); TG(15:0/20:5(5Z,8Z,11Z,14Z,17Z)/22:1(13Z)) (PMID 22753953); TG(15:0/20:5(5Z,8Z,11Z,14Z,17Z)/24:1(15Z)) (PMID 22753953); TG(15:0/20:5(5Z,8Z,11Z,14Z,17Z)/18:2(9Z,12Z)) (PMID 22753953); TG(15:0/20:5(5Z,8Z,11Z,14Z,17Z)/18:3(6Z,9Z,12Z)) (PMID 22753953); TG(15:0/20:5(5Z,8Z,11Z,14Z,17Z)/20:2n6) (PMID 22753953); TG(15:0/20:5(5Z,8Z,11Z,14Z,17Z)/20:3n6) (PMID 22753953); TG(15:0/20:5(5Z,8Z,11Z,14Z,17Z)/20:4(5Z,8Z,11Z,14Z)) (PMID 22753953); TG(15:0/20:5(5Z,8Z,11Z,14Z,17Z)/22:2(13Z,16Z)) (PMID 22753953); TG(15:0/20:5(5Z,8Z,11Z,14Z,17Z)/22:4(7Z,10Z,13Z,16Z)) (PMID 22753953); TG(15:0/20:5(5Z,8Z,11Z,14Z,17Z)/22:5(4Z,7Z,10Z,13Z,16Z)) (PMID 22753953); TG(15:0/20:5(5Z,8Z,11Z,14Z,17Z)/18:3(9Z,12Z,15Z)) (PMID 22753953); TG(15:0/20:5(5Z,8Z,11Z,14Z,17Z)/18:4(6Z,9Z,12Z,15Z)) (PMID 22753953); TG(15:0/20:5(5Z,8Z,11Z,14Z,17Z)/20:4(8Z,11Z,14Z,17Z)) (PMID 22753953); TG(15:0/20:5(5Z,8Z,11Z,14Z,17Z)/20:5(5Z,8Z,11Z,14Z,17Z)) (PMID 22753953); TG(15:0/20:5(5Z,8Z,11Z,14Z,17Z)/22:5(7Z,10Z,13Z,16Z,19Z)) (PMID 22753953); TG(15:0/20:5(5Z,8Z,11Z,14Z,17Z)/22:6(4Z,7Z,10Z,13Z,16Z,19Z)) (PMID 22753953); TG(15:0/20:5(5Z,8Z,11Z,14Z,17Z)/O-18:0) (PMID 22753953); TG(15:0/22:5(7Z,10Z,13Z,16Z,19Z)/15:0) (PMID 22753953); TG(15:0/22:5(7Z,10Z,13Z,16Z,19Z)/16:0) (PMID 22753953); TG(15:0/22:5(7Z,10Z,13Z,16Z,19Z)/18:0) (PMID 22753953); TG(15:0/22:5(7Z,10Z,13Z,16Z,19Z)/20:0) (PMID 22753953); TG(15:0/22:5(7Z,10Z,13Z,16Z,19Z)/22:0) (PMID 22753953); TG(15:0/22:5(7Z,10Z,13Z,16Z,19Z)/24:0) (PMID 22753953); TG(15:0/22:5(7Z,10Z,13Z,16Z,19Z)/14:1(9Z)) (PMID 22753953); TG(15:0/22:5(7Z,10Z,13Z,16Z,19Z)/16:1(9Z)) (PMID 22753953); TG(15:0/22:5(7Z,10Z,13Z,16Z,19Z)/18:1(11Z)) (PMID 22753953); TG(15:0/22:5(7Z,10Z,13Z,16Z,19Z)/18:1(9Z)) (PMID 22753953); TG(15:0/22:5(7Z,10Z,13Z,16Z,19Z)/20:1(11Z)) (PMID 22753953); TG(15:0/22:5(7Z,10Z,13Z,16Z,19Z)/20:3(5Z,8Z,11Z)) (PMID 22753953); TG(15:0/22:5(7Z,10Z,13Z,16Z,19Z)/22:1(13Z)) (PMID 22753953); TG(15:0/22:5(7Z,10Z,13Z,16Z,19Z)/24:1(15Z)) (PMID 22753953); TG(15:0/22:5(7Z,10Z,13Z,16Z,19Z)/18:2(9Z,12Z)) (PMID 22753953); TG(15:0/22:5(7Z,10Z,13Z,16Z,19Z)/18:3(6Z,9Z,12Z)) (PMID 22753953); TG(15:0/22:5(7Z,10Z,13Z,16Z,19Z)/20:2n6) (PMID 22753953); TG(15:0/22:5(7Z,10Z,13Z,16Z,19Z)/20:3n6) (PMID 22753953); TG(15:0/22:5(7Z,10Z,13Z,16Z,19Z)/20:4(5Z,8Z,11Z,14Z)) (PMID 22753953); TG(15:0/22:5(7Z,10Z,13Z,16Z,19Z)/22:2(13Z,16Z)) (PMID 22753953); TG(15:0/22:5(7Z,10Z,13Z,16Z,19Z)/22:4(7Z,10Z,13Z,16Z)) (PMID 22753953); TG(15:0/22:5(7Z,10Z,13Z,16Z,19Z)/22:5(4Z,7Z,10Z,13Z,16Z)) (PMID 22753953); TG(15:0/22:5(7Z,10Z,13Z,16Z,19Z)/18:3(9Z,12Z,15Z)) (PMID 22753953); TG(15:0/22:5(7Z,10Z,13Z,16Z,19Z)/18:4(6Z,9Z,12Z,15Z)) (PMID 22753953); TG(15:0/22:5(7Z,10Z,13Z,16Z,19Z)/20:4(8Z,11Z,14Z,17Z)) (PMID 22753953); TG(15:0/22:5(7Z,10Z,13Z,16Z,19Z)/20:5(5Z,8Z,11Z,14Z,17Z)) (PMID 22753953); TG(15:0/22:5(7Z,10Z,13Z,16Z,19Z)/22:5(7Z,10Z,13Z,16Z,19Z)) (PMID 22753953); TG(15:0/22:5(7Z,10Z,13Z,16Z,19Z)/22:6(4Z,7Z,10Z,13Z,16Z,19Z)) (PMID 22753953); TG(15:0/22:5(7Z,10Z,13Z,16Z,19Z)/O-18:0) (PMID 22753953); TG(15:0/22:6(4Z,7Z,10Z,13Z,16Z,19Z)/15:0) (PMID 22753953); TG(15:0/22:6(4Z,7Z,10Z,13Z,16Z,19Z)/16:0) (PMID 22753953); TG(15:0/22:6(4Z,7Z,10Z,13Z,16Z,19Z)/18:0) (PMID 22753953); TG(15:0/22:6(4Z,7Z,10Z,13Z,16Z,19Z)/20:0) (PMID 22753953); TG(15:0/22:6(4Z,7Z,10Z,13Z,16Z,19Z)/22:0) (PMID 22753953); TG(15:0/22:6(4Z,7Z,10Z,13Z,16Z,19Z)/24:0) (PMID 22753953); TG(15:0/22:6(4Z,7Z,10Z,13Z,16Z,19Z)/14:1(9Z)) (PMID 22753953); TG(15:0/22:6(4Z,7Z,10Z,13Z,16Z,19Z)/16:1(9Z)) (PMID 22753953); TG(15:0/22:6(4Z,7Z,10Z,13Z,16Z,19Z)/18:1(11Z)) (PMID 22753953); TG(15:0/22:6(4Z,7Z,10Z,13Z,16Z,19Z)/18:1(9Z)) (PMID 22753953); TG(15:0/22:6(4Z,7Z,10Z,13Z,16Z,19Z)/20:1(11Z)) (PMID 22753953); TG(15:0/22:6(4Z,7Z,10Z,13Z,16Z,19Z)/20:3(5Z,8Z,11Z)) (PMID 22753953); TG(15:0/22:6(4Z,7Z,10Z,13Z,16Z,19Z)/22:1(13Z)) (PMID 22753953); TG(15:0/22:6(4Z,7Z,10Z,13Z,16Z,19Z)/24:1(15Z)) (PMID 22753953); TG(15:0/22:6(4Z,7Z,10Z,13Z,16Z,19Z)/18:2(9Z,12Z)) (PMID 22753953); TG(15:0/22:6(4Z,7Z,10Z,13Z,16Z,19Z)/18:3(6Z,9Z,12Z)) (PMID 22753953); TG(15:0/22:6(4Z,7Z,10Z,13Z,16Z,19Z)/20:2n6) (PMID 22753953); TG(15:0/22:6(4Z,7Z,10Z,13Z,16Z,19Z)/20:3n6) (PMID 22753953); TG(15:0/22:6(4Z,7Z,10Z,13Z,16Z,19Z)/20:4(5Z,8Z,11Z,14Z)) (PMID 22753953); TG(15:0/22:6(4Z,7Z,10Z,13Z,16Z,19Z)/22:2(13Z,16Z)) (PMID 22753953); TG(15:0/22:6(4Z,7Z,10Z,13Z,16Z,19Z)/22:4(7Z,10Z,13Z,16Z)) (PMID 22753953); TG(15:0/22:6(4Z,7Z,10Z,13Z,16Z,19Z)/22:5(4Z,7Z,10Z,13Z,16Z)) (PMID 22753953); TG(15:0/22:6(4Z,7Z,10Z,13Z,16Z,19Z)/18:3(9Z,12Z,15Z)) (PMID 22753953); TG(15:0/22:6(4Z,7Z,10Z,13Z,16Z,19Z)/18:4(6Z,9Z,12Z,15Z)) (PMID 22753953); TG(15:0/22:6(4Z,7Z,10Z,13Z,16Z,19Z)/20:4(8Z,11Z,14Z,17Z)) (PMID 22753953); TG(15:0/22:6(4Z,7Z,10Z,13Z,16Z,19Z)/20:5(5Z,8Z,11Z,14Z,17Z)) (PMID 22753953); TG(15:0/22:6(4Z,7Z,10Z,13Z,16Z,19Z)/22:5(7Z,10Z,13Z,16Z,19Z)) (PMID 22753953); TG(15:0/22:6(4Z,7Z,10Z,13Z,16Z,19Z)/22:6(4Z,7Z,10Z,13Z,16Z,19Z)) (PMID 22753953); TG(15:0/22:6(4Z,7Z,10Z,13Z,16Z,19Z)/O-18:0) (PMID 22753953); TG(15:0/O-18:0/15:0) (PMID 22753953); TG(15:0/O-18:0/16:0) (PMID 22753953); TG(15:0/O-18:0/18:0) (PMID 22753953); TG(15:0/O-18:0/20:0) (PMID 22753953); TG(15:0/O-18:0/22:0) (PMID 22753953); TG(15:0/O-18:0/24:0) (PMID 22753953); TG(15:0/O-18:0/14:1(9Z)) (PMID 22753953); TG(15:0/O-18:0/16:1(9Z)) (PMID 22753953); TG(15:0/O-18:0/18:1(11Z)) (PMID 22753953); TG(15:0/O-18:0/18:1(9Z)) (PMID 22753953); TG(15:0/O-18:0/20:1(11Z)) (PMID 22753953); TG(15:0/O-18:0/20:3(5Z,8Z,11Z)) (PMID 22753953); TG(15:0/O-18:0/22:1(13Z)) (PMID 22753953); TG(15:0/O-18:0/24:1(15Z)) (PMID 22753953); TG(15:0/O-18:0/18:2(9Z,12Z)) (PMID 22753953); TG(15:0/O-18:0/18:3(6Z,9Z,12Z)) (PMID 22753953); TG(15:0/O-18:0/20:2n6) (PMID 22753953); TG(15:0/O-18:0/20:3n6) (PMID 22753953); TG(15:0/O-18:0/20:4(5Z,8Z,11Z,14Z)) (PMID 22753953); TG(15:0/O-18:0/22:2(13Z,16Z)) (PMID 22753953); TG(15:0/O-18:0/22:4(7Z,10Z,13Z,16Z)) (PMID 22753953); TG(15:0/O-18:0/22:5(4Z,7Z,10Z,13Z,16Z)) (PMID 22753953); TG(15:0/O-18:0/18:3(9Z,12Z,15Z)) (PMID 22753953); TG(15:0/O-18:0/18:4(6Z,9Z,12Z,15Z)) (PMID 22753953); TG(15:0/O-18:0/20:4(8Z,11Z,14Z,17Z)) (PMID 22753953); TG(15:0/O-18:0/20:5(5Z,8Z,11Z,14Z,17Z)) (PMID 22753953); TG(15:0/O-18:0/22:5(7Z,10Z,13Z,16Z,19Z)) (PMID 22753953); TG(15:0/O-18:0/22:6(4Z,7Z,10Z,13Z,16Z,19Z)) (PMID 22753953); TG(16:0/14:0/20:0) (PMID 22753953); TG(16:0/14:0/22:0) (PMID 22753953); TG(16:0/14:0/24:0) (PMID 22753953); TG(16:0/14:0/14:1(9Z)) (PMID 22753953)